AGORA 1.03 Alistipes finegoldii DSM 17242: genome-scale metabolic model of Alistipes finegoldii DSM 17242
AGORA reconstructs the metabolism of human gut microbes semi-automatically (Magnusdottir et al. 2017, PMID 27893703).

The model has 1147 reactions, 1007 metabolites and 664 genes. Metabolites by compartment: cytosol 870, extracellular space 137.

Subsystems (reactions, genes):
- Exchange/demand reaction: 144, 102
- Transport, extracellular: 139, 44
- Fatty acid synthesis: 105, 13
- Glycerophospholipid metabolism: 104, 27
- Nucleotide interconversion: 67, 29
- Cell wall biosynthesis: 41, 21
- Lipopolysaccharide biosynthesis: 30, 12
- Folate metabolism: 29, 19
- Pyrimidine synthesis: 25, 15
- Valine, leucine, and isoleucine metabolism: 24, 15
- Glycolysis/gluconeogenesis: 24, 29
- NAD metabolism: 19, 16
- Peptide metabolism: 18, 3
- Arginine and proline metabolism: 17, 23
- Glycine, serine, alanine, and threonine metabolism: 17, 22
- Methionine and cysteine metabolism: 16, 9
- Histidine metabolism: 16, 15
- Pentose phosphate pathway: 16, 21
- Starch and sucrose metabolism: 15, 27
- Pyruvate metabolism: 14, 12
- Vitamin B2 metabolism: 14, 12
- Terpenoid backbone biosynthesis: 14, 8
- Vitamin B6 metabolism: 13, 11
- Citric acid cycle: 13, 16
- Purine synthesis: 12, 12
- Pyrimidine catabolism: 12, 7
- CoA synthesis: 11, 11
- Phenylalanine metabolism: 11, 13
- Aminosugar metabolism: 10, 20
- Lysine metabolism: 9, 6
- Purine catabolism: 9, 8
- Propanoate metabolism: 9, 11
- Alanine and aspartate metabolism: 9, 10
- Ubiquinone and other terpenoid-quinone biosynthesis: 9, 5
- Vitamin B12 metabolism: 8, 5
- Fructose and mannose metabolism: 8, 11
- Urea cycle: 7, 8
- Glutamate metabolism: 7, 8
- Pentose and glucuronate interconversions: 6, 9
- Reactions with no subsystem: 6, 23
- Galactose metabolism: 5, 12
- Plant polysaccharide degradation: 5, 5
- Cholesterol metabolism: 4, 3
- Bile acid metabolism: 4, 1
- Tyrosine metabolism: 4, 3
- Glutathione metabolism: 3, 4
- Nucleotide salvage pathway: 3, 2
- Inositol phosphate metabolism: 3, 1
- Others: 3, 3
- Thiamine metabolism: 3, 4
- Aminobenzoate degradation: 2, 3
- Methane metabolism: 2, 4
- beta-Alanine metabolism: 2, 3
- Fatty acid oxidation: 2, 5
- Butanoate metabolism: 2, 2
- Nucleotide sugar metabolism: 2, 5
- Glyoxylate and dicarboxylate metabolism: 2, 3
- Squalene and cholesterol synthesis: 2, 3
- ROS detoxification: 2, 3
- Tryptophan metabolism: 2, 2
- Biotin metabolism: 1, 1
- Benzoate degradation: 1, 1
- Ascorbate and aldarate metabolism: 1, 3
- tRNA Charging: 1, 1
- Tetrahydrobiopterin metabolism: 1, 1
- Miscellaneous: 1, 0
- O-Glycan degradation: 1, 7
- Nitrogen metabolism: 1, 1
- Unassigned: 1, 2
- Oxidative phosphorylation: 1, 0
- Carbon fixation in photosynthetic organisms: 1, 1
- Steroid metabolism: 1, 3
- Sulfur metabolism: 1, 1

Biomass reaction biomass406: 0.0030965 10-Formyltetrahydrofolate + 0.0030965 2-Demethylmenaquinone 8 + 0.0030965 5-Methyltetrahydrofolate + 0.0030965 acyl carrier protein + 0.025011 Peptidoglycan polymer (n subunits) + 0.0030965 Adenosylcobalamin + 0.42793 L-alanine + 0.0030965 S-Adenosyl-L-methionine + 0.2467 L-argininium(1+) + 0.20083 L-asparagine + 0.20083 L-aspartate(1-) + 40.1102 ATP + 0.0030965 calcium(2+) + 0.0030965 Chloride + 0.010648 cardiolipin (tetraoctadecanoyl, n-C18:0) + 0.010648 cardiolipin (14-methyl-hexadecanoyl, anteiso-C17) + 0.010648 cardiolipin (15-methyl-hexadecanoyl, iso-C17) + 0.0030965 Coenzyme A + 0.0030965 Co2+ + 0.025011 core oligosaccharide lipid A + 0.084104 CTP + 0.0030965 Cu2+ + 0.076146 L-cysteine + 0.01389 dATP + 0.018149 dCTP + 0.018149 dGTP + DNA replication + 0.01389 dTTP + 0.0030965 Flavin adenine dinucleotide oxidized + 0.0030965 Fe2+ + 0.0030965 Fe3+ + 0.21909 L-glutamine + 0.21909 L-glutamate(1-) + 0.50987 Glycine + 0.0030965 Reduced glutathione + 0.13541 GTP + 35.5403 Water + 0.079264 L-histidine + 0.2418 L-isoleucine + 0.0030965 potassium + 0.37539 L-leucine + 0.28544 L-lysinium(1+) + 0.1278 L-methionine + 0.0030965 magnesium + 0.0030965 Mn2+ + 0.0030965 Menaquinone 8 + 0.0030965 Nicotinamide adenine dinucleotide + 0.0030965 Nicotinamide adenine dinucleotide phosphate + 0.010648 phosphatidylethanolamine (dioctadecanoyl, n-C18:0) + 0.010648 Phosphatidylethanolamine (14-methyl-hexadecanoyl, anteiso-C17) + 0.010648 Phosphatidylethanolamine (15-methyl-hexadecanoyl, iso-C17) + 0.010648 Phosphatidylglycerol (dioctadecanoyl, n-C18:0) + 0.010648 Phosphatidylglycerol (14-methyl-hexadecanoyl, anteiso-C17) + 0.010648 Phosphatidylglycerol (15-methyl-hexadecanoyl, iso-C17) + 0.15452 L-phenylalanine + 0.0030965 Protoheme + 0.18435 L-proline + Protein biosynthesis + 0.0030965 Putrescine + 0.0030965 Pyridoxal 5-phosphate + 0.0030965 Ubiquinone-8 + 0.0030965 Riboflavin + RNA transcription + 0.17946 L-serine + 0.0030965 Siroheme + 0.0030965 sulfate + 0.0030965 Spermidine + 0.0030965 5,6,7,8-Tetrahydrofolate + 0.0030965 Thiamine diphosphate + 0.21107 L-threonine + 0.047202 L-tryptophan + 0.12068 L-tyrosine + 0.025011 Undecaprenyl diphosphate + 0.090832 UTP + 0.35223 L-valine + 0.0030965 Zinc => 0.025011 Peptidoglycan polymer (n-1 subunits) + 40 ADP + 0.0030965 apoprotein + Produced biomass + 0.0030965 Cobinamide + 0.0030965 5,6-Dimethylbenzimidazole + 40 proton + 39.9969 hydrogenphosphate + 0.4846 Diphosphate